AGORA2 Escherichia coli KTE9: Glycine, serine, alanine, and threonine metabolism
Organism: Escherichia coli KTE9
23 reactions and 40 genes.

1. Aminoacetone:Oxygen Oxidoreductase (Deaminating) (Flavin-Containing) (AACTOOR), EC 1.4.3.21, 1.4.3.4, 1.4.3.6
   ammonioacetone + H2O + O2 -> Hydrogen peroxide + methylglyoxal + Ammonium  (cytosol)
   Genes: WCK_RS12465
   Rhea 28189; KEGG R02529; MetaNetX MNXR95149

2. aspartate kinase, irreversible (ASPKi)
   L-aspartate + ATP -> 4-Phospho-L-aspartate + ADP  (cytosol)
   Genes: 1169329.3.184.peg or 1169329.3.266.peg or 1169329.3.646.peg

3. aspartate-semialdehyde dehydrogenase (ASAD), EC 1.2.1.11
   L-Aspartate 4-semialdehyde + NADP+ + phosphate <-> 4-Phospho-L-aspartate + H+ + NADPH  (cytosol)
   Genes: 1169329.3.3135_2.peg or 1169329.3.4293_2.peg
   MetaNetX MNXR832

4. choline dehydrogenase (CHOLD), EC 1.1.1.-, 1.1.1.1
   Choline + NAD+ -> betaine aldehyde + H+ + NADH  (cytosol)
   Genes: (WP_001577801.1 or WCK_RS17910) or (WCK_RS13385 or WP_001577617.1 or WCK_RS17820 or WCK_RS12025 or WCK_RS20025 or WP_001301151.1 or WCK_RS01135)
   Rhea 33054; KEGG R08557; MetaNetX MNXR96697

5. betaine-aldehyde dehydrogenase (BETALDHx), EC 1.2.1.8
   betaine aldehyde + H2O + NAD+ -> glycine betaine + 2 H+ + NADH  (cytosol)
   Genes: WCK_RS17905
   Rhea 15308; KEGG R02565; MetaNetX MNXR96237

6. betaine-aldehyde dehydrogenase (BETALDHy), EC 1.2.1.8
   betaine aldehyde + H2O + NADP+ -> glycine betaine + 2 H+ + NADPH  (cytosol)
   Genes: WCK_RS17905
   Rhea 30070; KEGG R02566; MetaNetX MNXR96238

7. homoserine dehydrogenase (NADH) (HSDx), EC 1.1.1.3
   L-homoserine + NAD+ <-> L-Aspartate 4-semialdehyde + H+ + NADH  (cytosol)
   Genes: 1169329.3.184_1.peg or 1169329.3.646_1.peg
   MetaNetX MNXR3044

8. homoserine dehydrogenase (NADPH) (HSDy), EC 1.1.1.3
   L-homoserine + NADP+ <-> L-Aspartate 4-semialdehyde + H+ + NADPH  (cytosol)
   Genes: 1169329.3.184.peg or 1169329.3.646.peg
   MetaNetX MNXR3045

9. homoserine kinase (HSK), EC 2.7.1.39
   ATP + L-homoserine -> ADP + H+ + O-phosphonato-L-homoserine(2-)  (cytosol)
   Genes: 1169329.3.647_6.peg
   Rhea 13988; KEGG R01771; MetaNetX MNXR100737

10. Threonine Synthase (THRS), EC 4.2.3.1
   H2O + O-phosphonato-L-homoserine(2-) -> phosphate + L-threonine  (cytosol)
   Genes: 1169329.3.648.peg
   KEGG R01466; MetaNetX MNXR104846

11. Threonine aldolase (THRAi)
   L-threonine -> Acetaldehyde + Glycine  (cytosol)
   Genes: 1169329.3.1573.peg

12. glycine-cleavage complex (GCCa), EC 1.4.4.2
   Glycine + H+ + Lipoylprotein -> S-Aminomethyldihydrolipoylprotein + CO2  (cytosol)
   Genes: WCK_RS04680
   MetaNetX MNXR55549

13. glycine cleavage complex (GCCb), EC 2.1.2.10
   S-Aminomethyldihydrolipoylprotein + 5,6,7,8-Tetrahydrofolate -> Dihydrolipolprotein + 5,10-Methylenetetrahydrofolate + Ammonium  (cytosol)
   Genes: (WCK_RS04670 and WCK_RS04675) or (WCK_RS06820 or WP_001028621.1)
   MetaNetX MNXR82977

14. glycine-cleavage complex (GCCc), EC 1.8.1.4
   Dihydrolipolprotein + NAD+ -> H+ + Lipoylprotein + NADH  (cytosol)
   Genes: WCK_RS18865 or (WCK_RS04680 and WCK_RS04675) or (WCK_RS04675 and unknown genes
   MetaNetX MNXR2572

15. Glycine Hydroxymethyltransferase, Reversible (GHMT2r), EC 2.1.2.1
   L-serine + 5,6,7,8-Tetrahydrofolate <-> Glycine + H2O + 5,10-Methylenetetrahydrofolate  (cytosol)
   Genes: 1169329.3.3404.peg
   Rhea 15484; KEGG R00945; MetaNetX MNXR100142

16. glycine C-acetyltransferase (GLYAT), EC 2.3.1.29
   Acetyl-CoA + Glycine <-> L-2-amino-3-oxobutanoic acid + CoA  (cytosol)
   Genes: 1169329.3.3847_5.peg or 1169329.3.4506_4.peg
   MetaNetX MNXR69171

17. L-threonine dehydrogenase (THRD), EC 1.1.1.103
   NAD+ + L-threonine -> L-2-amino-3-oxobutanoic acid + H+ + NADH  (cytosol)
   Genes: 1169329.3.4505.peg
   MetaNetX MNXR69968

18. L-Threonine Deaminase (THRD_L), EC 4.3.1.19
   L-threonine -> 2-Oxobutanoate + Ammonium  (cytosol)
   Genes: 1169329.3.3989_2.peg or 1169329.3.9_3.peg
   KEGG R00996; MetaNetX MNXR104714

19. O-carbamoyl-L-serine ammonia-lyase (decarboxylating; pyruvate-forming) (OCSERAL)
   H2O + H+ + O-Carbamoyl-L-serine <-> CO2 + 2 Ammonium + Pyruvate  (cytosol)
   Genes: WP_001578887.1

20. 3-Phospho-D-glycerateNAD+ 2-oxidoreductase (PGCDr), EC 1.1.1.95
   3-Phospho-D-glycerate + NAD+ <-> 3-phosphonatooxypyruvate(3-) + H+ + NADH  (cytosol)
   Genes: 1169329.3.1723.peg
   MetaNetX MNXR4184

21. Phosphoserine Transaminase (PSERT), EC 2.6.1.52
   3-phosphonatooxypyruvate(3-) + L-glutamate -> 2-Oxoglutarate + O-Phospho-L-serine  (cytosol)
   Genes: 1169329.3.1611_2.peg
   Rhea 14332; KEGG R04173; MetaNetX MNXR103225

22. Phosphoserine Phosphatase (L-Serine) (PSP_L), EC 3.1.3.3
   H2O + O-Phospho-L-serine -> phosphate + L-serine  (cytosol)
   Genes: 1169329.3.3414_6.peg or 1169329.3.623_4.peg
   Rhea 21211; KEGG R00582; MetaNetX MNXR103260

23. d_Serine deaminase (SERD_D), EC 4.3.1.18
   D-serine -> Ammonium + Pyruvate  (cytosol)
   Genes: WCK_RS07435 or WP_001578727.1
   MetaNetX MNXR84189

Genes: WCK_RS12465, 1169329.3.3135_2.peg, 1169329.3.4293_2.peg, 1169329.3.184.peg, 1169329.3.266.peg, 1169329.3.646.peg, WCK_RS17905, WP_001577801.1, WCK_RS17910, WCK_RS13385, WP_001577617.1, WCK_RS17820, WCK_RS12025, WCK_RS20025, WP_001301151.1, WCK_RS01135, WCK_RS04680, WCK_RS04670, WCK_RS04675, WCK_RS06820, WP_001028621.1, WCK_RS18865, 1169329.3.3404.peg, 1169329.3.3847_5.peg, 1169329.3.4506_4.peg, 1169329.3.184_1.peg, 1169329.3.646_1.peg, 1169329.3.647_6.peg, WP_001578887.1, 1169329.3.1723.peg, 1169329.3.1611_2.peg, 1169329.3.3414_6.peg, 1169329.3.623_4.peg, WCK_RS07435, WP_001578727.1, 1169329.3.1573.peg, 1169329.3.4505.peg, 1169329.3.3989_2.peg, 1169329.3.9_3.peg, 1169329.3.648.peg